Biosynthesis of secondary metabolites - Pseudomonas avellanae (part 2 of 3)
KEGG pathway pavl01110
Organism: Pseudomonas avellanae (Prokaryotes > Bacteria > other Gammaproteobacteria > Pseudomonas)
Derived from the reference map by orthology, which does not show that the pathway is active here.

[Glyoxylate cycle (module M00012, partly present)]
Step 3: cis-Aconitate <=> Isocitrate. Isocitrate <=> cis-Aconitate + H2O (R01900, EC 4.2.1.3). Catalysed by aconitate hydratase: acnA; aconitate hydratase 2 / 2-methylisocitrate dehydratase: acnB.
Step 4: Isocitrate <=> Glyoxylate. Isocitrate <=> Succinate + Glyoxylate (R00479, EC 4.1.3.1). Catalysed by isocitrate/methylisocitrate lyase: BKM03_12150.
Step 5: Acetyl-CoA + Glyoxylate <=> (S)-Malate. (S)-Malate + CoA <=> Acetyl-CoA + H2O + Glyoxylate (R00472, EC 2.3.3.9). Catalysed by malate synthase: BKM03_02725, BKM03_11415.
Step 6: (S)-Malate <=> Oxaloacetate. Reaction R00342. No gene is listed for this step.

[Trehalose biosynthesis, D-glucose-1P => trehalose (module M00565, partly present)]
Step 1: D-Glucose 1-phosphate <=> ADP-glucose. Reaction R00948. No gene is listed for this step.
Step 2: ADP-glucose <=> Amylose. ADP-glucose + Amylose <=> ADP + Amylose (R02421, EC 2.4.1.21). Catalysed by starch synthase: BKM03_13475.
Step 3: Amylose <=> Starch (R02110, EC 2.4.1.18). Catalysed by 1,4-alpha-glucan branching enzyme: BKM03_15415.
Step 4: Starch <=> Maltodextrin. Starch + n H2O <=> (n+1) Maltodextrin (R11261, EC 3.2.1.68). Catalysed by isoamylase: glgX (BKM03_13450).
Step 5: Maltodextrin <=> 1-alpha-D-[(1->4)-alpha-D-Glucosyl](n-1)-alpha-D-glucopyranoside (R01824, EC 5.4.99.15). Catalysed by (1->4)-alpha-D-glucan 1-alpha-D-glucosylmutase: BKM03_13460.
Step 6: 1-alpha-D-[(1->4)-alpha-D-Glucosyl](n-1)-alpha-D-glucopyranoside <=> alpha,alpha-Trehalose. 1-alpha-D-[(1->4)-alpha-D-Glucosyl](n-1)-alpha-D-glucopyranoside + H2O <=> alpha,alpha-Trehalose + Maltodextrin (R11256, EC 3.2.1.141). Catalysed by maltooligosyltrehalose trehalohydrolase: treZ (BKM03_13470).

[Ornithine-ammonia cycle (module M00978, partly present)]
Step 1: Ammonia <=> L-Glutamine. ATP + L-Glutamate + Ammonia <=> ADP + Orthophosphate + L-Glutamine (R00253, EC 6.3.1.2). Catalysed by glutamine synthetase: glnA (BKM03_02030), glnT (BKM03_16470), BKM03_19965, BKM03_27915, BKM03_27920.
Step 2: L-Glutamine <=> Carbamoyl phosphate. 2 ATP + L-Glutamine + HCO3- + H2O <=> 2 ADP + Orthophosphate + L-Glutamate + Carbamoyl phosphate (R00575, EC 6.3.5.5). Catalysed by carbamoyl-phosphate synthase large subunit: carB (BKM03_24280); carbamoyl-phosphate synthase small subunit: BKM03_24285.
Step 3: Carbamoyl phosphate <=> L-Citrulline. Carbamoyl phosphate + L-Ornithine <=> Orthophosphate + L-Citrulline (R01398, EC 2.1.3.3). Catalysed by ornithine carbamoyltransferase: argF (BKM03_22585).
Step 4: L-Citrulline <=> N-(L-Arginino)succinate. ATP + L-Citrulline + L-Aspartate <=> AMP + Diphosphate + N-(L-Arginino)succinate (R01954, EC 6.3.4.5). Catalysed by argininosuccinate synthase: BKM03_22540.
Step 5: N-(L-Arginino)succinate <=> L-Arginine. N-(L-Arginino)succinate <=> Fumarate + L-Arginine (R01086, EC 4.3.2.1). Catalysed by argininosuccinate lyase: argH (BKM03_00465).
Step 6: L-Arginine <=> CO2 + Ammonia. Reaction R13308. No gene is listed for this step.

[Pantothenate biosynthesis, valine/L-aspartate => pantothenate (module M00119, partly present)]
Step 1: L-Valine <=> 3-Methyl-2-oxobutanoic acid. Reaction R01214 (BKM03_07460), as in step 5 of module M00019.
Step 2: 3-Methyl-2-oxobutanoic acid <=> 2-Dehydropantoate. 5,10-Methylenetetrahydrofolate + 3-Methyl-2-oxobutanoic acid + H2O <=> Tetrahydrofolate + 2-Dehydropantoate (R01226, EC 2.1.2.11). Catalysed by 3-methyl-2-oxobutanoate hydroxymethyltransferase: panB (BKM03_05660).
Step 3: 2-Dehydropantoate <=> (R)-Pantoate. (R)-Pantoate + NADP+ <=> 2-Dehydropantoate + NADPH + H+ (R02472, EC 1.1.1.169). Catalysed by 2-dehydropantoate 2-reductase: BKM03_17900, BKM03_23720.
Step 4: New starting compound: L-Aspartate <=> beta-Alanine. Reaction R00489. No gene is listed for this step.
Step 5: (R)-Pantoate + beta-Alanine <=> Pantothenate. ATP + (R)-Pantoate + beta-Alanine <=> AMP + Diphosphate + Pantothenate (R02473, EC 6.3.2.1). Catalysed by pantoate--beta-alanine ligase: BKM03_05655.

[C10-C20 isoprenoid biosynthesis, bacteria (module M00364, partly present)]
Step 1: Dimethylallyl diphosphate + Isopentenyl diphosphate <=> Geranyl diphosphate. Dimethylallyl diphosphate + Isopentenyl diphosphate <=> Diphosphate + Geranyl diphosphate (R01658, EC 2.5.1.1). Catalysed by geranylgeranyl diphosphate synthase, type II: BKM03_04065.
Step 2: Geranyl diphosphate + Isopentenyl diphosphate <=> trans,trans-Farnesyl diphosphate. Geranyl diphosphate + Isopentenyl diphosphate <=> Diphosphate + trans,trans-Farnesyl diphosphate (R02003, EC 2.5.1.10). Catalysed by geranylgeranyl diphosphate synthase, type II: BKM03_04065.
Step 3: trans,trans-Farnesyl diphosphate + Isopentenyl diphosphate <=> Geranylgeranyl diphosphate. trans,trans-Farnesyl diphosphate + Isopentenyl diphosphate <=> Diphosphate + Geranylgeranyl diphosphate (R02061, EC 2.5.1.29). Catalysed by geranylgeranyl diphosphate synthase, type II: BKM03_04065.

[Further reactions]
- 3-Oxo-OPC8-CoA <=> OPC6-CoA. OPC6-CoA + Acetyl-CoA <=> CoA + 3-Oxo-OPC8-CoA (R07891, EC 2.3.1.16). Catalysed by acetyl-CoA acyltransferase: fadA (BKM03_11655).
- 3-Oxo-OPC6-CoA <=> OPC4-CoA. OPC4-CoA + Acetyl-CoA <=> CoA + 3-Oxo-OPC6-CoA (R07895, EC 2.3.1.16). Catalysed by acetyl-CoA acyltransferase: fadA.
- 3-Oxo-OPC4-CoA <=> (+)-7-Isojasmonic acid CoA. (+)-7-Isojasmonic acid CoA + Acetyl-CoA <=> CoA + 3-Oxo-OPC4-CoA (R07899, EC 2.3.1.16). Catalysed by acetyl-CoA acyltransferase: fadA.
- Acetyl-CoA <=> Acetoacetyl-CoA. 2 Acetyl-CoA <=> CoA + Acetoacetyl-CoA (R00238, EC 2.3.1.16, 2.3.1.9). Catalysed by acetyl-CoA C-acetyltransferase: BKM03_04270, BKM03_05640, BKM03_13260, BKM03_14285; acetyl-CoA acyltransferase: fadA.
- trans-Anhydromevalonate 5-phosphate <=> Isopentenyl phosphate. trans-Anhydromevalonate 5-phosphate <=> Isopentenyl phosphate + CO2 (R12895, EC 4.1.1.126). Catalysed by flavin prenyltransferase: BKM03_04200.
- Chorismate <=> Isochorismate (R01717, EC 5.4.4.2). Catalysed by salicylate biosynthesis isochorismate synthase: BKM03_16405.
- 1,4-Dihydroxy-2-naphthoyl-CoA <=> 1,4-Dihydroxy-2-naphthoate. 1,4-Dihydroxy-2-naphthoyl-CoA + H2O <=> 1,4-Dihydroxy-2-naphthoate + CoA (R07262, EC 3.1.2.28). Catalysed by 1,4-dihydroxy-2-naphthoyl-CoA hydrolase: BKM03_18190.
- 2-Phosphoglycolate <=> Glycolate. 2-Phosphoglycolate + H2O <=> Glycolate + Orthophosphate (R01334, EC 3.1.3.18). Catalysed by phosphoglycolate phosphatase: BKM03_03185, BKM03_09815.
- Glycolate + Oxygen <=> Glyoxylate + Hydrogen peroxide (R00475, EC 1.1.3.15). Catalysed by glycolate dehydrogenase FAD-linked subunit: BKM03_11435; glycolate dehydrogenase FAD-binding subunit: BKM03_11430; glycolate dehydrogenase iron-sulfur subunit: BKM03_11425.
- Hydrogen peroxide <=> Oxygen. 2 Hydrogen peroxide <=> Oxygen + 2 H2O (R00009, EC 1.11.1.6). Catalysed by catalase: BKM03_11300, BKM03_27690.
- Glyoxylate + L-Glutamate <=> 2-Oxoglutarate + Glycine. Glycine + 2-Oxoglutarate <=> Glyoxylate + L-Glutamate (R00372, EC 2.6.1.-). Catalysed by 2-aminoadipate transaminase: BKM03_19400.
- Glycine <=> L-Serine. 5,10-Methylenetetrahydrofolate + Glycine + H2O <=> Tetrahydrofolate + L-Serine (R00945, EC 2.1.2.1). Catalysed by glycine hydroxymethyltransferase: glyA (BKM03_02615), glyA (BKM03_24915).
- Hydroxypyruvate <=> D-Glycerate. D-Glycerate + NAD+ <=> Hydroxypyruvate + NADH + H+ (R01388, EC 1.1.1.81). Catalysed by glyoxylate/hydroxypyruvate/2-ketogluconate reductase: BKM03_06925; glyoxylate/hydroxypyruvate reductase: BKM03_01400.
- Hydroxypyruvate <=> D-Glycerate. D-Glycerate + NADP+ <=> Hydroxypyruvate + NADPH + H+ (R01392, EC 1.1.1.79, 1.1.1.81). Catalysed by glyoxylate/hydroxypyruvate/2-ketogluconate reductase: BKM03_06925; glyoxylate/hydroxypyruvate reductase: BKM03_01400.
- Glycine <=> Ammonia. Glycine + Tetrahydrofolate + NAD+ <=> 5,10-Methylenetetrahydrofolate + Ammonia + CO2 + NADH + H+ (R01221, EC 1.4.1.27). Catalysed by glycine cleavage system P protein (glycine dehydrogenase): gcvP (BKM03_07180); dihydrolipoyl dehydrogenase: lpdA (BKM03_18265); glycine cleavage system T protein (aminomethyltransferase): gcvT (BKM03_01825), gcvT (BKM03_07175); glycine cleavage system H protein: gcvH (BKM03_01830), gcvH (BKM03_07185).
- Demethylmenaquinol <=> Menaquinol. Demethylmenaquinol + S-Adenosyl-L-methionine <=> Menaquinol + S-Adenosyl-L-homocysteine (R09736, EC 2.1.1.163). Catalysed by demethylmenaquinone methyltransferase / 2-methoxy-6-polyprenyl-1,4-benzoquinol methylase: BKM03_27090.
- D-Fructose 6-phosphate <=> D-Mannose 6-phosphate. D-Mannose 6-phosphate <=> D-Fructose 6-phosphate (R00772, EC 5.3.1.8). Catalysed by mannose-1-phosphate guanylyltransferase / mannose-6-phosphate isomerase: BKM03_06965, BKM03_11565.
- D-Mannose 6-phosphate <=> D-Mannose 1-phosphate (R01818, EC 5.4.2.8). Catalysed by phosphomannomutase / phosphoglucomutase: BKM03_00670.
- D-Mannose 1-phosphate <=> GDP-mannose. GTP + D-Mannose 1-phosphate <=> Diphosphate + GDP-mannose (R00885, EC 2.7.7.13). Catalysed by mannose-1-phosphate guanylyltransferase: BKM03_06325; mannose-1-phosphate guanylyltransferase / mannose-6-phosphate isomerase: BKM03_06965, BKM03_11565.
- Anthraniloyl-CoA <=> 2-Methylquinolin-4-ol. Anthraniloyl-CoA + 2 Malonyl-CoA <=> 2-Methylquinolin-4-ol + 3 CO2 + 3 CoA (R12049, EC 2.3.1.-). Catalysed by acyl carrier protein: BKM03_09855, BKM03_20005, BKM03_26795, BKM03_26800.
- Indoleglycerol phosphate <=> Indole. Indoleglycerol phosphate <=> Indole + D-Glyceraldehyde 3-phosphate (R02340, EC 4.2.1.20). Catalysed by tryptophan synthase alpha chain: BKM03_00290; tryptophan synthase beta chain: trpB.
- L-Methionine <=> S-Adenosyl-L-methionine. Orthophosphate + Diphosphate + S-Adenosyl-L-methionine <=> ATP + L-Methionine + H2O (R00177, EC 2.5.1.6). Catalysed by S-adenosylmethionine synthetase: BKM03_02195.
- L-4-Hydroxyphenylglycine + L-Arginine + L-Serine <=> Nocardicin G. 5 ATP + 3 L-4-Hydroxyphenylglycine + L-Arginine + L-Serine + H2O <=> 5 AMP + 5 Diphosphate + Nocardicin G + L-4-Hydroxyphenylglycyl-L-arginine (R10880). Catalysed by MbtH protein: BKM03_18660.
- O-Phospho-L-serine <=> N-[(2S)-2-Amino-2-carboxyethyl]-L-glutamate. O-Phospho-L-serine + L-Glutamate <=> N-[(2S)-2-Amino-2-carboxyethyl]-L-glutamate + Orthophosphate (R11705, EC 2.5.1.140). Catalysed by N-(2-amino-2-carboxyethyl)-L-glutamate synthase: BKM03_14165.
- 2-[(2-Aminoethylcarbamoyl)methyl]-2-hydroxybutanedioate <=> 2-[(L-Alanin-3-ylcarbamoyl)methyl]-3-(2-aminoethylcarbamoyl)-2-hydroxypropanoate. ATP + 2-[(2-Aminoethylcarbamoyl)methyl]-2-hydroxybutanedioate + L-2,3-Diaminopropanoate <=> AMP + Diphosphate + 2-[(L-Alanin-3-ylcarbamoyl)methyl]-3-(2-aminoethylcarbamoyl)-2-hydroxypropanoate (R12311, EC 6.3.2.55). Catalysed by 2-[(L-alanin-3-ylcarbamoyl)methyl]-3-(2-aminoethylcarbamoyl)-2-hydroxypropanoate/diaminobutyryl-citryl-ethanolamine synthase: BKM03_14810.
- 2-[(L-Alanin-3-ylcarbamoyl)methyl]-3-(2-aminoethylcarbamoyl)-2-hydroxypropanoate <=> Staphyloferrin B. ATP + 2-[(L-Alanin-3-ylcarbamoyl)methyl]-3-(2-aminoethylcarbamoyl)-2-hydroxypropanoate + 2-Oxoglutarate <=> AMP + Diphosphate + Staphyloferrin B (R12312, EC 6.3.2.56). Catalysed by staphyloferrin B/achromobactin synthase: BKM03_14800.
- L-Lysine <=> N6-Hydroxy-L-lysine. L-Lysine + Oxygen + NADPH + H+ <=> N6-Hydroxy-L-lysine + NADP+ + H2O (R00448, EC 1.14.13.59). Catalysed by lysine N6-hydroxylase: BKM03_01095.
- L-Arogenate <=> L-Phenylalanine. L-Arogenate <=> L-Phenylalanine + H2O + CO2 (R00691, EC 4.2.1.51, 4.2.1.91). Catalysed by cyclohexadienyl dehydratase: BKM03_07475; chorismate mutase / prephenate dehydratase: BKM03_21010.
- 3-Dehydroshikimate <=> 3,4-Dihydroxybenzoate. 3-Dehydroshikimate <=> 3,4-Dihydroxybenzoate + H2O (R01627, EC 4.2.1.118). Catalysed by 3-dehydroshikimate dehydratase: BKM03_17605.
- L-Glutamate + L-Cysteine => gamma-L-Glutamyl-L-cysteine. ATP + L-Glutamate + L-Cysteine <=> ADP + Orthophosphate + gamma-L-Glutamyl-L-cysteine (R00894, EC 6.3.2.2). Catalysed by glutamate---cysteine ligase: BKM03_01870.
- trans,trans-Farnesyl diphosphate <=> di-trans,poly-cis-Undecaprenyl diphosphate. trans,trans-Farnesyl diphosphate + 8 Isopentenyl diphosphate <=> di-trans,poly-cis-Undecaprenyl diphosphate + 8 Diphosphate (R06447, EC 2.5.1.31). Catalysed by undecaprenyl diphosphate synthase: uppS (BKM03_08615).
- trans,trans-Farnesyl diphosphate <=> all-trans-Octaprenyl diphosphate. trans,trans-Farnesyl diphosphate + 5 Isopentenyl diphosphate <=> all-trans-Octaprenyl diphosphate + 5 Diphosphate (R09248, EC 2.5.1.90). Catalysed by octaprenyl-diphosphate synthase: BKM03_04650.
- Acyl-carrier protein + Malonyl-CoA <=> Malonyl-[acyl-carrier protein]. Malonyl-CoA + Acyl-carrier protein <=> CoA + Malonyl-[acyl-carrier protein] (R01626, EC 2.3.1.39). Catalysed by [acyl-carrier-protein] S-malonyltransferase: fabD (BKM03_09845).
- Acetyl-CoA <=> Malonyl-CoA. ATP + Acetyl-CoA + HCO3- <=> ADP + Orthophosphate + Malonyl-CoA (R00742, EC 6.4.1.2). Catalysed by acetyl-CoA carboxylase, biotin carboxylase subunit: accC (BKM03_14385), accC (BKM03_25545); acetyl-CoA carboxylase carboxyl transferase subunit alpha: BKM03_08675; acetyl-CoA carboxylase carboxyl transferase subunit beta: BKM03_09935; acetyl-CoA carboxylase biotin carboxyl carrier protein: BKM03_14380, BKM03_14400, BKM03_25540; acetyl-CoA/propionyl-CoA/long-chain acyl-CoA carboxylase, biotin carboxylase, biotin carboxyl carrier protein: BKM03_28525.
- Acetaldehyde <=> Acetate. Acetaldehyde + NAD+ + H2O <=> Acetate + NADH + H+ (R00710, EC 1.2.1.3). Catalysed by aldehyde dehydrogenase (NAD+): BKM03_10940, BKM03_20210.
- Acetate <=> Acetyl-CoA. ATP + Acetate + CoA <=> AMP + Diphosphate + Acetyl-CoA (R00235, EC 6.2.1.1). Catalysed by acetyl-CoA synthetase: acs (BKM03_20570).
- Propanoyl-CoA + Acetyl-CoA <=> 2-Methylacetoacetyl-CoA. Propanoyl-CoA + Acetyl-CoA <=> CoA + 2-Methylacetoacetyl-CoA (R00927, EC 2.3.1.16). Catalysed by acetyl-CoA acyltransferase: fadA.
- cis-beta-D-Glucosyl-2-hydroxycinnamate <=> cis-2-Hydroxycinnamate. cis-beta-D-Glucosyl-2-hydroxycinnamate + H2O <=> cis-2-Hydroxycinnamate + D-Glucose (R04998, EC 3.2.1.21). Catalysed by beta-glucosidase: BKM03_10605, BKM03_12410, BKM03_13235, BKM03_23240.
- Acetaldehyde <=> Acetate. Acetaldehyde + NADP+ + H2O <=> Acetate + NADPH + H+ (R00711, EC 1.2.1.-). Catalysed by aldehyde dehydrogenase: BKM03_04185.
- Malonyl-CoA <=> Dodecanoyl-[acyl-carrier protein]. Malonyl-CoA + Acetyl-CoA <=> Dodecanoyl-[acyl-carrier protein] (R11671). Catalysed by 3-oxoacyl-[acyl-carrier protein] reductase: BKM03_04265, fabG (BKM03_09850), BKM03_18930, BKM03_22780, BKM03_23665, BKM03_26875; enoyl-[acyl-carrier protein] reductase I: BKM03_10460; [acyl-carrier-protein] S-malonyltransferase: fabD.
- 4-Hydroxybenzoyl-CoA <=> 4-Hydroxybenzoate. 4-Hydroxybenzoyl-CoA + H2O <=> 4-Hydroxybenzoate + CoA (R01301, EC 3.1.2.23). Catalysed by 4-hydroxybenzoyl-CoA thioesterase: ybgC (BKM03_08970).
- L-Aspartate <=> Oxaloacetate. L-Aspartate + 2-Oxoglutarate <=> Oxaloacetate + L-Glutamate (R00355, EC 2.6.1.1). Catalysed by aspartate aminotransferase: BKM03_14365.
- Oxaloacetate <=> Phosphoenolpyruvate. ATP + Oxaloacetate <=> ADP + Phosphoenolpyruvate + CO2 (R00341, EC 4.1.1.49). Catalysed by phosphoenolpyruvate carboxykinase (ATP): BKM03_01295.
- Phosphoenolpyruvate + Glycerone <=> Pyruvate + Glycerone phosphate (R01012, EC 2.7.1.121). Catalysed by phosphoenolpyruvate---glycerone phosphotransferase subunit DhaK: BKM03_15060.
- Pyruvate <=> Phosphoenolpyruvate. ATP + Pyruvate + H2O <=> AMP + Phosphoenolpyruvate + Orthophosphate (R00199, EC 2.7.9.2). Catalysed by pyruvate, water dikinase: BKM03_17820.
- Pyruvate <=> Phosphoenolpyruvate. ATP + Pyruvate <=> ADP + Phosphoenolpyruvate (R00200, EC 2.7.1.40). Catalysed by pyruvate kinase: pyk (BKM03_23440).
- Pyruvate <=> Acetyl-CoA. Pyruvate + CoA + NAD+ <=> Acetyl-CoA + CO2 + NADH + H+ (R00209, EC 1.2.1.104). Catalysed by pyruvate dehydrogenase E1 component: aceE (BKM03_09710), aceE (BKM03_26300); dihydrolipoyl dehydrogenase: lpdA; pyruvate dehydrogenase E2 component (dihydrolipoyllysine-residue acetyltransferase): aceF (BKM03_26305).
- 4-Coumarate <=> 4-Hydroxystyrene. 4-Coumarate <=> 4-Hydroxystyrene + CO2 (R02952, EC 4.1.1.102). Catalysed by flavin prenyltransferase: BKM03_04200.
- Feruloyl-CoA <=> 4-Hydroxy-3-methoxyphenyl-beta-hydroxypropanoyl-CoA. Feruloyl-CoA + H2O <=> 4-Hydroxy-3-methoxyphenyl-beta-hydroxypropanoyl-CoA (R05772, EC 4.1.2.61). Catalysed by feruloyl-CoA hydratase/lyase: BKM03_14265.
- 4-Hydroxy-3-methoxyphenyl-beta-hydroxypropanoyl-CoA <=> 4-Hydroxy-3-methoxy-benzaldehyde. 4-Hydroxy-3-methoxyphenyl-beta-hydroxypropanoyl-CoA <=> 4-Hydroxy-3-methoxy-benzaldehyde + Acetyl-CoA (R05773, EC 4.1.2.61). Catalysed by feruloyl-CoA hydratase/lyase: BKM03_14265.
- Sinapyl alcohol <=> Syringyl lignin (R03919, EC 1.11.1.21). Catalysed by catalase-peroxidase: katG (BKM03_24585).
- Dopamine <=> 3,4-Dihydroxyphenylacetaldehyde. Dopamine + H2O + Oxygen <=> 3,4-Dihydroxyphenylacetaldehyde + Ammonia + Hydrogen peroxide (R04300, EC 1.4.3.4). Catalysed by monoamine oxidase: BKM03_13890, BKM03_26705.
- L-Tyrosine <=> 3-(4-Hydroxyphenyl)pyruvate. L-Tyrosine + 2-Oxoglutarate <=> 3-(4-Hydroxyphenyl)pyruvate + L-Glutamate (R00734, EC 2.6.1.1, 2.6.1.57, 2.6.1.9). Catalysed by aspartate aminotransferase: BKM03_14365; histidinol-phosphate aminotransferase: BKM03_23950; aromatic-amino-acid transaminase: BKM03_18490, BKM03_28065.
- Coniferyl alcohol <=> Guaiacyl lignin (R02596, EC 1.11.1.21). Catalysed by catalase-peroxidase: katG.
- 4-Coumaryl alcohol <=> p-Hydroxyphenyl lignin (R04007, EC 1.11.1.21). Catalysed by catalase-peroxidase: katG.
- Dimethylallyl diphosphate <=> tRNA containing 6-isopentenyladenosine. Dimethylallyl diphosphate + tRNA adenine <=> Diphosphate + tRNA containing 6-isopentenyladenosine (R01122, EC 2.5.1.75). Catalysed by tRNA dimethylallyltransferase: BKM03_26005.
- Dimethylallyl diphosphate <=> 1-Hydroxy-2-methyl-2-butenyl 4-diphosphate. Dimethylallyl diphosphate + 2 Oxidized ferredoxin + H2O <=> 1-Hydroxy-2-methyl-2-butenyl 4-diphosphate + 2 Reduced ferredoxin + 2 H+ (R08210, EC 1.17.7.4). Catalysed by 4-hydroxy-3-methylbut-2-en-1-yl diphosphate reductase: BKM03_04720.
- Menaquinone <=> Menaquinol. Menaquinone + H+ + NADH <=> Menaquinol + NAD+ (R02964, EC 1.6.5.2). Catalysed by NAD(P)H dehydrogenase (quinone): BKM03_21095; NAD(P)H dehydrogenase (quinone): BKM03_21340; NAD(P)H dehydrogenase (quinone): BKM03_16900.
- 2,3-Dihydroxybenzoate <=> Enterochelin. 6 ATP + 3 2,3-Dihydroxybenzoate + 3 L-Serine <=> Enterochelin + 6 AMP + 6 Diphosphate (R07644, EC 6.3.2.14). Catalysed by enterobactin synthetase component D / holo-[acyl-carrier protein] synthase: BKM03_21440.
- Isochorismate <=> Salicylate. Isochorismate <=> Salicylate + Pyruvate (R06602, EC 4.2.99.21). Catalysed by isochorismate pyruvate lyase: BKM03_16400.
- Phylloquinol <=> Phylloquinone. Phylloquinone + NADH + H+ <=> Phylloquinol + NAD+ (R03816, EC 1.6.5.2). Catalysed by NAD(P)H dehydrogenase (quinone): BKM03_21095; NAD(P)H dehydrogenase (quinone): BKM03_21340; NAD(P)H dehydrogenase (quinone): BKM03_16900.
- Diacetyl <=> (S)-Acetoin. Diacetyl + NADH + H+ <=> (S)-Acetoin + NAD+ (R09078, EC 1.1.1.304). Catalysed by meso-butanediol dehydrogenase / (S,S)-butanediol dehydrogenase / diacetyl reductase: BKM03_17375.
- L-Valine <=> 3-Methyl-2-oxobutanoic acid. L-Valine + Pyruvate <=> 3-Methyl-2-oxobutanoic acid + L-Alanine (R01215, EC 2.6.1.66). Catalysed by alanine-synthesizing transaminase: BKM03_20845.
- 2-Oxoglutarate <=> Succinyl-CoA. 2-Oxoglutarate + CoA + NAD+ <=> Succinyl-CoA + CO2 + NADH + H+ (R08549, EC 1.2.1.105). Catalysed by 2-oxoglutarate dehydrogenase E1 component: BKM03_18275; dihydrolipoyl dehydrogenase: lpdA; 2-oxoglutarate dehydrogenase E2 component (dihydrolipoamide succinyltransferase): BKM03_18270.
- L-Glutamate <=> 2-Oxoglutarate. 2 L-Glutamate + NADP+ <=> L-Glutamine + 2-Oxoglutarate + NADPH + H+ (R00114, EC 1.4.1.13). Catalysed by glutamate synthase (NADPH) large chain: BKM03_26950; glutamate synthase (NADPH) small chain: BKM03_26945.
- L-Glutamate <=> L-Glutamyl 5-phosphate. ATP + L-Glutamate <=> ADP + L-Glutamyl 5-phosphate (R00239, EC 2.7.2.11). Catalysed by glutamate 5-kinase: BKM03_04670.
- L-Glutamate <=> N-Acetyl-L-glutamate. Acetyl-CoA + L-Glutamate <=> CoA + N-Acetyl-L-glutamate (R00259, EC 2.3.1.1). Catalysed by glutamate N-acetyltransferase / amino-acid N-acetyltransferase: argJ (BKM03_23745); amino-acid N-acetyltransferase: argA (BKM03_01865); N-acetylglutamate synthase: BKM03_24580.
- N-Acetyl-L-glutamate <=> N-Acetyl-L-glutamate 5-phosphate. ATP + N-Acetyl-L-glutamate <=> ADP + N-Acetyl-L-glutamate 5-phosphate (R02649, EC 2.7.2.8). Catalysed by acetylglutamate kinase: argB (BKM03_00675).
- L-Glutamate + L-Aspartate 4-semialdehyde <=> 2-Oxoglutarate + L-2,4-Diaminobutanoate (R06977, EC 2.6.1.76). Catalysed by diaminobutyrate-2-oxoglutarate transaminase: BKM03_14830, BKM03_18665.
- Uroporphyrinogen I <=> Coproporphyrinogen I. Uroporphyrinogen I <=> Coproporphyrinogen I + 4 CO2 (R04972, EC 4.1.1.37). Catalysed by uroporphyrinogen decarboxylase: BKM03_26930.
- Protoporphyrin <=> Magnesium protoporphyrin. ATP + Protoporphyrin + Magnesium cation + H2O <=> ADP + Orthophosphate + Magnesium protoporphyrin + 2 H+ (R03877, EC 6.6.1.1). Catalysed by magnesium chelatase subunit I: BKM03_13345.
- Heme <=> Heme O. Heme + H2O + trans,trans-Farnesyl diphosphate <=> Heme O + Diphosphate (R07411, EC 2.5.1.141). Catalysed by heme o synthase: BKM03_07445.
- Heme <=> Biliverdin-IX-delta. Heme + 3 Reduced acceptor + 3 Oxygen <=> Biliverdin-IX-delta + CO + Fe2+ + 3 Acceptor + 3 H2O (R11816, EC 1.14.99.58). Catalysed by heme oxygenase (biliverdin-IX-beta and delta-forming): BKM03_07220.
- 3-Phospho-D-glycerate <=> 3-Phospho-D-glyceroyl phosphate. ATP + 3-Phospho-D-glycerate <=> ADP + 3-Phospho-D-glyceroyl phosphate (R01512, EC 2.7.2.3). Catalysed by phosphoglycerate kinase: pgk (BKM03_02215).
- 3-Phospho-D-glycerate <=> 3-Phosphonooxypyruvate. 3-Phospho-D-glycerate + NAD+ <=> 3-Phosphonooxypyruvate + NADH + H+ (R01513, EC 1.1.1.95). Catalysed by D-3-phosphoglycerate dehydrogenase / 2-oxoglutarate reductase: BKM03_27850.
- L-Serine <=> Pyruvate. L-Serine <=> Pyruvate + Ammonia (R00220, EC 4.3.1.17, 4.3.1.19). Catalysed by L-serine dehydratase: BKM03_20165; threonine dehydratase: ilvA (BKM03_09995), ilvA (BKM03_27820).
- L-Serine <=> O-Phospho-L-serine. O-Phospho-L-serine + H2O <=> L-Serine + Orthophosphate (R00582, EC 3.1.3.3). Catalysed by phosphoserine phosphatase: serB (BKM03_26080); phosphoserine / homoserine phosphotransferase: thrH.
- O-Phospho-L-serine <=> 3-Phosphonooxypyruvate. O-Phospho-L-serine + 2-Oxoglutarate <=> 3-Phosphonooxypyruvate + L-Glutamate (R04173, EC 2.6.1.52). Catalysed by phosphoserine aminotransferase: BKM03_21015.
- L-Cystathionine <=> L-Homocysteine. L-Cystathionine + H2O <=> L-Homocysteine + Ammonia + Pyruvate (R01286, EC 4.4.1.13). Catalysed by cysteine-S-conjugate beta-lyase: metC (BKM03_04075).
- L-Homocysteine <=> L-Methionine. 5-Methyltetrahydrofolate + L-Homocysteine <=> Tetrahydrofolate + L-Methionine (R00946, EC 2.1.1.13). Catalysed by 5-methyltetrahydrofolate--homocysteine methyltransferase: BKM03_15575.
- 2-(2'-Methylthio)ethylmalic acid <=> 3-(2'-Methylthio)ethylmalic acid (R08620, EC 4.2.1.170). Catalysed by 3-isopropylmalate/(R)-2-methylmalate dehydratase large subunit: leuC.
- 2-Oxo-5-methylthiopentanoic acid <=> Homomethionine. 2-Oxo-5-methylthiopentanoic acid + L-Amino acid <=> Homomethionine + 2-Oxo acid (R08622, EC 2.6.1.-). Catalysed by branched-chain amino acid aminotransferase: BKM03_07460.
- L-Homocysteine <=> L-Methionine. 5-Methyltetrahydropteroyltri-L-glutamate + L-Homocysteine <=> Tetrahydropteroyltri-L-glutamate + L-Methionine (R04405, EC 2.1.1.14). Catalysed by 5-methyltetrahydropteroyltriglutamate--homocysteine methyltransferase: BKM03_22670.
- D-Glycerate <=> 2-Phospho-D-glycerate. D-Glycerate + ATP <=> 2-Phospho-D-glycerate + ADP (R08572, EC 2.7.1.165). Catalysed by glycerate 2-kinase: BKM03_12600.
- 2-Phospho-D-glycerate <=> Phosphoenolpyruvate. 2-Phospho-D-glycerate <=> Phosphoenolpyruvate + H2O (R00658, EC 4.2.1.11). Catalysed by enolase 1/2/3: BKM03_08695.
- 2-Phospho-D-glycerate <=> 3-Phospho-D-glycerate (R01518, EC 5.4.2.12). Catalysed by 2,3-bisphosphoglycerate-independent phosphoglycerate mutase: BKM03_28005.
- Ammonia <=> L-Glutamine. L-Glutamine + H2O <=> L-Glutamate + Ammonia (R00256, EC 3.5.1.2, 6.3.5.5). Catalysed by glutaminase: BKM03_16990; carbamoyl-phosphate synthase large subunit: carB; carbamoyl-phosphate synthase small subunit: BKM03_24285.
- L-Proline <=> (S)-1-Pyrroline-5-carboxylate. L-Proline + NAD+ <=> (S)-1-Pyrroline-5-carboxylate + NADH + H+ (R01248, EC 1.5.1.2). Catalysed by pyrroline-5-carboxylate reductase: BKM03_26550.
- L-Proline <=> (S)-1-Pyrroline-5-carboxylate. L-Proline + NADP+ <=> (S)-1-Pyrroline-5-carboxylate + NADPH + H+ (R01251, EC 1.5.1.2). Catalysed by pyrroline-5-carboxylate reductase: BKM03_26550.
- L-Proline <=> (S)-1-Pyrroline-5-carboxylate. L-Proline + Quinone <=> (S)-1-Pyrroline-5-carboxylate + Hydroquinone (R01253, EC 1.5.5.2). Catalysed by RHH-type transcriptional regulator, proline utilization regulon repressor / proline dehydrogenase / delta 1-pyrroline-5-carboxylate dehydrogenase: putA (BKM03_26360).
- ATP + Glycerol <=> ADP + sn-Glycerol 3-phosphate (R00847, EC 2.7.1.30). Catalysed by glycerol kinase: BKM03_17340, glpK (BKM03_22605).
- Links D-Glyceraldehyde and D-Glycerate. D-Glyceraldehyde + NAD+ + H2O <=> D-Glycerate + NADH + H+ (R01752, EC 1.2.1.3). Catalysed by aldehyde dehydrogenase (NAD+): BKM03_10940, BKM03_20210.
- CDP-diacylglycerol <=> Phosphatidylserine. CDP-diacylglycerol + L-Serine <=> CMP + Phosphatidylserine (R01800, EC 2.7.8.8). Catalysed by CDP-diacylglycerol---serine O-phosphatidyltransferase: BKM03_11915; CDP-diacylglycerol---serine O-phosphatidyltransferase: pssA (BKM03_05775).
- Phosphatidylserine <=> Phosphatidylethanolamine. Phosphatidylserine <=> Phosphatidylethanolamine + CO2 (R02055, EC 4.1.1.65). Catalysed by phosphatidylserine decarboxylase: psd (BKM03_26070).
- Phosphatidate <=> CDP-diacylglycerol. CTP + Phosphatidate <=> Diphosphate + CDP-diacylglycerol (R01799, EC 2.7.7.41). Catalysed by phosphatidate cytidylyltransferase: BKM03_08620, BKM03_29670.
- CDP-diacylglycerol <=> Phosphatidylcholine. CDP-diacylglycerol + Choline <=> CMP + Phosphatidylcholine (R05794, EC 2.7.8.24). Catalysed by phosphatidylcholine synthase: BKM03_05890.
- Phosphatidate <=> 1-Acyl-sn-glycerol 3-phosphate. Phosphatidate + CoA <=> 1-Acyl-sn-glycerol 3-phosphate + Acyl-CoA (R02241, EC 2.3.1.51). Catalysed by 1-acyl-sn-glycerol-3-phosphate acyltransferase: BKM03_00090.
- 1,2-Diacyl-sn-glycerol <=> Phosphatidate. ATP + 1,2-Diacyl-sn-glycerol <=> ADP + Phosphatidate (R02240, EC 2.7.1.107). Catalysed by diacylglycerol kinase (ATP): BKM03_08805.
